Alanine and Aspartate Metabolism in Bacillus subtilis subsp. subtilis str. 168
Subsystem of puh1_transposed_filled_constrained (YahyaFarooqi/AntiGEM), a genome-scale metabolic model of Bacillus subtilis subsp. subtilis str. 168. It holds 4 reactions and 6 genes.
The model file names no subsystems; reactions are grouped by the subsystem or pathway that their identifiers have in BiGG, VMH, KEGG or MetaCyc, so a group may be only a fragment of its pathway.

1. Alanine racemase (ALAR), EC 5.1.1.1
   L-Alanine ⇌ D-Alanine  (cytosol)
   Genes: alrA [BSU04640]
   Rhea 20252, 20251; KEGG R00401; MetaNetX MNXR95693

2. L-alanine transaminase (ALATA_L), EC 2.6.1.2
   2-Oxoglutarate + L-Alanine ⇌ L-Glutamate + Pyruvate  (cytosol)
   Genes: yugH [BSU31400]
   Rhea 19453, 19455; KEGG R00258; MetaNetX MNXR95698

3. Aspartate transaminase (ASPTA), EC 2.6.1.1
   2-Oxoglutarate + L-Aspartate ⇌ L-Glutamate + Oxaloacetate  (cytosol)
   Genes: aspB [BSU22370]
   Rhea 21824, 21827; KEGG R00355; MetaNetX MNXR96079

4. Asparagine synthase (glutamine-hydrolysing) (ASNS1), EC 6.3.5.4
   L-Aspartate + ATP + L-Glutamine + H2O → AMP + L-Asparagine + L-Glutamate + H+ + Diphosphate  (cytosol)
   Genes: asnB [BSU30540] or asnO [BSU10790] or asnH [BSU39920]
   Rhea 12231, 12229; KEGG R00578; MetaNetX MNXR96059